Cardiolipin Biosynthesis CL(10:0/10:0/22:1(11Z)/24:1(11Z)) (SMP0002877, PW003675)

Organism: Saccharomyces cerevisiae
Category: Metabolic

Reactions
1. Hydrogen Ion + Glycerone phosphate + NADPH => NADP + Glycerol 3-phosphate
2. (2E)-Hexadecenoyl-CoA + Glycerol 3-phosphate => Coenzyme A + 1-palmitoylglycerol 3-phosphate; catalyst: Glycerol-3-phosphate O-acyltransferase (GPT2, SCT1)
3. Palmityl-CoA + 1-palmitoylglycerol 3-phosphate => Coenzyme A + PA(10:0/10:0); catalyst: oleoyl-CoA: lysophosphatidate acyltransferase (LOA1, ALE1, TGL4, SLC1, TGL5)
4. Transport: PA(10:0/10:0) [Mitochondrial Outer Membrane] => PA(10:0/10:0) [Inner Membrane]; transporter: Ups1/Mdm35p heterodimer (UPS1, MDM35)
5. Transport: PA(10:0/10:0) [Endoplasmic Reticulum] => PA(10:0/10:0) [Mitochondrial Outer Membrane]; transporter: ERMES COMPLEX (MMM1, MDM12, MDM10, MDM34)
6. Cytidine triphosphate + Hydrogen Ion + PA(10:0/10:0) => CDP-DG(10:0/10:0) + Pyrophosphate; catalyst: Phosphatidate cytidylyltransferase (CDS1, TAM41); EC 2.7.7.41
7. CDP-DG(10:0/10:0) + Glycerol 3-phosphate => Cytidine monophosphate + PGP(10:0/10:0) + Hydrogen Ion; catalyst: CDP-diacylglycerol--glycerol-3-phosphate 3-phosphatidyltransferase (PGS1); EC 2.7.8.5
8. PGP(10:0/10:0) + Water => PG(10:0/10:0) + Phosphate; catalyst: Phosphatidylglycerophosphatase GEP4, mitochondrial (GEP4); EC 3.1.3.27
9. PG(10:0/10:0) + CDP-DG(16:0/16:0) => Cytidine monophosphate + Hydrogen Ion + CL(10:0/10:0/22:1(11Z)/24:1(11Z)); catalyst: Cardiolipin synthase (CMP-forming) (CRD1); EC 2.7.8.41
10. CL(10:0/10:0/22:1(11Z)/24:1(11Z)) => CL(10:0/10:0/22:1(11Z)/24:1(11Z)) (the change is not specified)
11. CL(10:0/10:0/22:1(11Z)/24:1(11Z)) => 1-MLCL(0:0/16:0/16:0/16:0); catalyst: lipase Cldp1 (CENPK1137D_3078)
12. 1-MLCL(0:0/16:0/16:0/16:0) => 2-MLCL(16:0/16:0/16:0/0:0)
13. 2-MLCL(16:0/16:0/16:0/0:0) => 2-MLCL(16:0/16:0/16:0/0:0) (the change is not specified)
14. 2-MLCL(16:0/16:0/16:0/0:0) => CL(10:0/10:0/22:1(11Z)/24:1(11Z)); catalyst: transacylase Taz1p (CENPK1137D_1833)

Proteins
Glycerol-3-phosphate O-acyltransferase 2 (GPT2, P36148); Glycerol-3-phosphate O-acyltransferase 1 (SCT1, P32784); acyl-CoA:lyso-phospholipid acyltransferase (ALE1, Q08548); Probable 1-acyl-sn-glycerol-3-phosphate acyltransferase (SLC1, P33333); Lipase 4 (TGL4, P36165); Lysophosphatidic acid:oleoyl-CoA acyltransferase 1 (LOA1, Q06508); Lipase 5 (TGL5, Q12043); CDP-diacylglycerol--glycerol-3-phosphate 3-phosphatidyltransferase (PGS1, P25578); Phosphatidate cytidylyltransferase, mitochondrial (TAM41, P53230); Phosphatidylglycerophosphatase GEP4, mitochondrial (GEP4, P38812); Protein UPS1, mitochondrial (UPS1, Q05776); Mitochondrial distribution and morphology protein 34 (MDM34, P53083); Phosphatidate cytidylyltransferase (CDS1, P38221); Mitochondrial distribution and morphology protein 35 (MDM35, O60200); Maintenance of mitochondrial morphology protein 1 (MMM1, P41800); Mitochondrial distribution and morphology protein 10 (MDM10, P18409); Mitochondrial distribution and morphology protein 12 (MDM12, Q92328); Cardiolipin synthase (CMP-forming) (CRD1, Q07560); lipase Cldp1 (CENPK1137D_3078, N1P9W4); transacylase Taz1p (CENPK1137D_1833, N1NWI7)

Metabolites
(2E)-Hexadecenoyl-CoA; 1-MLCL(0:0/16:0/16:0/16:0); 1-palmitoylglycerol 3-phosphate; 2-MLCL(16:0/16:0/16:0/0:0); CDP-DG(10:0/10:0); CDP-DG(16:0/16:0); CL(10:0/10:0/22:1(11Z)/24:1(11Z)); Coenzyme A; Cytidine monophosphate; Cytidine triphosphate; Glycerol 3-phosphate; Glycerone phosphate; Hydrogen Ion; NADP; NADPH; PA(10:0/10:0); PG(10:0/10:0); PGP(10:0/10:0); Palmityl-CoA; Phosphate; Pyrophosphate; Water

Description
The biosynthesis of cardiolipin (CL) begins in the endoplasmic reticulum. Glycerone phosphate interacts with an NADPH resulting in the release of NADP and glycerol 3-phosphate. Glycerol 3-phosphate reacts with glycerol-3-phosphate O-acyltransferase resulting in the release of 1-acyl-sn-glycerol 3-phosphate (lysophosphatidic acid or LysoPA). The resulting compound reacts with an acyl-CoA via lysophosphatidate acyltransferase, resulting in the release of a phosphatidic acid (PA or 1,2-diacyl-sn-glycerol 3-phosphate). Phosphatidic acid is transported to the mitochondrial outer membrane. Once in, it gets transported into the mitochondrial inner membrane. The phosphatidic acid reacts with cytidine triphosphate through a phosphatidate cytidyltransferase resulting in the release of a CDP-diacylglycerol (CDP-DG). The resulting compound reacts with a glycerol 3-phosphate through a CDP-diacylglycerol-glycerol-3-phosphate 3-phosphatidyltransferase resulting in the release of cytidine monophosphate and phosphatidylglycerophosphate (PGP). PGP reacts with phosphatidylglycerophosphatase GEP4 resulting in the release of phosphatidylglycerol (PG). PG reacts with a CDP-DG through a cardiolipin synthase resulting in the release of CL and cytidine monophosphate. Cardiolipin remodelling begins with the removal of an acyl chain to form 1-monolysocardiolipin (1-MLCL) via the lipase Cld1p. This is followed by the enzyme Taz1p transferring an acyl chain from a phospholipid (e.g. phosphatidylcholine) to reform cardiolipin.